A KEGG organism pathway
Organism: Pseudomonas putida DLL-E4 (Prokaryotes > Bacteria > other Gammaproteobacteria > Pseudomonas)
The steps and any description are KEGG's general ones. This genome's genes are matched to them by orthology.

[Reaction sequence 1]
Step 1: Phosphoenolpyruvate + CO2 => Oxaloacetate. Orthophosphate + Oxaloacetate <=> H2O + Phosphoenolpyruvate + CO2 (R00345, EC 4.1.1.31). Catalysed by phosphoenolpyruvate carboxylase: DW66_1103, DW66_1437.
Step 2: Oxaloacetate => (S)-Malate. (S)-Malate + NAD+ <=> Oxaloacetate + NADH + H+ (R00342, EC 1.1.1.37). Catalysed by malate dehydrogenase: DW66_0662.

[Reaction sequence 2 (genes listed for only part of it)]
Step 1: CO2 + D-Ribulose 1,5-bisphosphate => 3-Phospho-D-glycerate. Reaction R00024. No gene is listed for this step.
Step 2: 3-Phospho-D-glycerate => 3-Phospho-D-glyceroyl phosphate. ATP + 3-Phospho-D-glycerate <=> ADP + 3-Phospho-D-glyceroyl phosphate (R01512, EC 2.7.2.3). Catalysed by phosphoglycerate kinase: DW66_5195.
Step 3: 3-Phospho-D-glyceroyl phosphate => D-Glyceraldehyde 3-phosphate. D-Glyceraldehyde 3-phosphate + Orthophosphate + NAD+ <=> 3-Phospho-D-glyceroyl phosphate + NADH + H+ (R01061, EC 1.2.1.12). Catalysed by glyceraldehyde 3-phosphate dehydrogenase (phosphorylating): DW66_0997, DW66_1322, DW66_2007.
Step 4: D-Glyceraldehyde 3-phosphate <=> Glycerone phosphate (R01015, EC 5.3.1.1). Catalysed by triosephosphate isomerase (TIM): DW66_4953.
Step 5: D-Glyceraldehyde 3-phosphate + Glycerone phosphate => D-Fructose 1,6-bisphosphate. D-Fructose 1,6-bisphosphate <=> Glycerone phosphate + D-Glyceraldehyde 3-phosphate (R01068, EC 4.1.2.13). Catalysed by fructose-bisphosphate aldolase, class II: DW66_5192.
Step 6: D-Fructose 1,6-bisphosphate => D-Fructose 6-phosphate. D-Fructose 1,6-bisphosphate + H2O <=> D-Fructose 6-phosphate + Orthophosphate (R00762, EC 3.1.3.11). Catalysed by fructose-1,6-bisphosphatase I: DW66_5277.
Step 7: D-Fructose 6-phosphate + D-Glyceraldehyde 3-phosphate <=> D-Erythrose 4-phosphate + D-Xylulose 5-phosphate (R01067, EC 2.2.1.1). Catalysed by transketolase: DW66_2494, DW66_2495, DW66_3927, DW66_3928, DW66_5197.
Step 8: D-Erythrose 4-phosphate + Glycerone phosphate => Sedoheptulose 1,7-bisphosphate. Sedoheptulose 1,7-bisphosphate <=> Glycerone phosphate + D-Erythrose 4-phosphate (R01829, EC 4.1.2.13). Catalysed by fructose-bisphosphate aldolase, class II: DW66_5192.
Step 9: From the product of step 7: D-Erythrose 4-phosphate + D-Fructose 6-phosphate => Sedoheptulose 7-phosphate + D-Glyceraldehyde 3-phosphate. Sedoheptulose 7-phosphate + D-Glyceraldehyde 3-phosphate <=> D-Erythrose 4-phosphate + D-Fructose 6-phosphate (R08575, EC 2.2.1.2). Catalysed by transaldolase: DW66_2026.
Step 10: From the product of step 8: Sedoheptulose 1,7-bisphosphate => Sedoheptulose 7-phosphate. Reaction R01845. No gene is listed for this step.
Step 11: Sedoheptulose 7-phosphate + D-Glyceraldehyde 3-phosphate <=> D-Ribose 5-phosphate + D-Xylulose 5-phosphate (R01641, EC 2.2.1.1). Catalysed by transketolase: DW66_2494, DW66_2495, DW66_3927, DW66_3928, DW66_5197.
Step 12: D-Ribose 5-phosphate <=> D-Ribulose 5-phosphate (R01056, EC 5.3.1.6). Catalysed by ribose 5-phosphate isomerase A: DW66_5391.
Step 13: From the product of step 11: D-Xylulose 5-phosphate => D-Ribulose 5-phosphate. D-Ribulose 5-phosphate <=> D-Xylulose 5-phosphate (R01529, EC 5.1.3.1). Catalysed by ribulose-phosphate 3-epimerase: DW66_0424.
Step 14: D-Ribulose 5-phosphate => D-Ribulose 1,5-bisphosphate. Reaction R01523. No gene is listed for this step.

[Further reactions]
- Oxaloacetate => Phosphoenolpyruvate. ATP + Oxaloacetate <=> ADP + Phosphoenolpyruvate + CO2 (R00341, EC 4.1.1.49). Catalysed by phosphoenolpyruvate carboxykinase (ATP): DW66_0257.
- (S)-Malate <=> Pyruvate + CO2. (S)-Malate + NADP+ <=> Pyruvate + CO2 + NADPH + H+ (R00216, EC 1.1.1.40). Catalysed by malate dehydrogenase (oxaloacetate-decarboxylating)(NADP+): DW66_5322.

Name of this pathway: Carbon fixation in photosynthetic organisms - Pseudomonas putida DLL-E4
KEGG pathway ppud00710
Class: Metabolism > Energy metabolism

[Modules complete in this genome]
- CAM (Crassulacean acid metabolism), dark (M00168)
